Model Exported from COBRA Toolbox (ashi198/GSMM_internship): Valine, leucine and isoleucine degradation
Organism: an organism or community that the file does not name
24 reactions and 23 genes.

reaction | equation | compartment | EC | gene rule | PMID
R00238: acetyl-CoA:acetyl-CoA C-acetyltransferase | 2 Acetyl-CoA ⇌ CoA + Acetoacetyl-CoA | unknownCompartment1 | - | WP_102299967.1 or WP_102296568.1 or WP_102278222.1 | -
R01357: Acetoacetate:CoA ligase (AMP-forming) | ATP + CoA + Acetoacetate ⇌ Diphosphate + AMP + Acetoacetyl-CoA | unknownCompartment1 | - | WP_102296193.1 | -
R01090: L-Leucine:2-oxoglutarate aminotransferase | 2-Oxoglutarate + L-Leucine ⇌ L-Glutamate + 4-Methyl-2-oxopentanoate | unknownCompartment1 | - | WP_017107538.1 | -
R01214: L-Valine:2-oxoglutarate aminotransferase | 2-Oxoglutarate + L-Valine ⇌ L-Glutamate + 3-Methyl-2-oxobutanoic acid | unknownCompartment1 | - | WP_017107538.1 | -
R02199: L-Isoleucine:2-oxoglutarate aminotransferase | 2-Oxoglutarate + L-Isoleucine ⇌ L-Glutamate + (S)-3-Methyl-2-oxopentanoic acid | unknownCompartment1 | - | WP_017107538.1 | -
R04188: L-3-amino-isobutanoate:2-oxoglutarate aminotransferase | 2-Oxoglutarate + L-3-Aminoisobutanoate ⇌ L-Glutamate + (S)-Methylmalonate semialdehyde | unknownCompartment1 | - | WP_012604934.1 or WP_198592804.1 or WP_102298962.1 | -
R03869: (S)-Methylmalonate semialdehyde:NAD+ oxidoreductase | H2O + NAD+ + (S)-Methylmalonate semialdehyde ⇌ NADH + H+ + Methylmalonate | unknownCompartment1 | - | WP_102296976.1 or WP_102298609.1 or WP_102300153.1 | -
R03383: methylmalonate:CoA ligase (AMP-forming) | ATP + CoA + Methylmalonate ⇌ Diphosphate + AMP + (R)-Methylmalonyl-CoA | unknownCompartment1 | - | WP_102298739.1 | -
R04187: L-Alanine:3-oxopropanoate aminotransferase | L-Alanine + (S)-Methylmalonate semialdehyde ⇌ Pyruvate + L-3-Aminoisobutanoate | unknownCompartment1 | - | WP_012604934.1 or WP_102300253.1 | -
R02050: (R)-3-Amino-2-methylpropanoate:pyruvate aminotransferase | Pyruvate + (R)-3-Amino-2-methylpropanoate ⇌ L-Alanine + 2-Methyl-3-oxopropanoate | unknownCompartment1 | - | - | -
R00922: 2-Methyl-3-oxopropanoate:NAD+ oxidoreductase (CoA-propanoylating) | NAD+ + CoA + 2-Methyl-3-oxopropanoate → NADH + CO2 + H+ + Propanoyl-CoA | unknownCompartment1 | - | WP_102296976.1 or WP_102300153.1 or WP_004730413.1 | -
R00927: acetyl-CoA:propanoyl-CoA 2-C-acetyltransferase; | Acetyl-CoA + Propanoyl-CoA ⇌ CoA + 2-Methylacetoacetyl-CoA | unknownCompartment1 | - | WP_102296568.1 or WP_102278222.1 | -
R04203: (2S,3S)-3-hydroxy-2-methylbutanoyl-CoA:NAD+ oxidoreductase | NAD+ + (2S,3S)-3-Hydroxy-2-methylbutanoyl-CoA ⇌ NADH + H+ + 2-Methylacetoacetyl-CoA | unknownCompartment1 | - | WP_009848167.1 or WP_198592813.1 | -
R01859: propanoyl-CoA:carbon-dioxide ligase (ADP-forming) | ATP + Propanoyl-CoA + HCO3- ⇌ ADP + Orthophosphate + (S)-Methylmalonyl-CoA | unknownCompartment1 | - | WP_017104594.1 | -
R05066: 3-Hydroxy-2-methylpropanoate:NAD+ oxidoreductase | NAD+ + (S)-3-Hydroxyisobutyrate ⇌ NADH + H+ + (S)-Methylmalonate semialdehyde | unknownCompartment1 | - | WP_050620224.1 or WP_102297697.1 or WP_009848167.1 or WP_198592813.1 | -
R02085: (S)-3-Hydroxy-3-methylglutaryl-CoA hydro-lyase (trans-3-methylglutaconyl-CoA-forming) | (S)-3-Hydroxy-3-methylglutaryl-CoA ⇌ H2O + 3-Methylglutaconyl-CoA | unknownCompartment1 | - | WP_010439547.1 | -
R04138: 3-Methylcrotonoyl-CoA:carbon-dioxide ligase (ADP-forming) | ATP + HCO3- + 3-Methylcrotonyl-CoA ⇌ ADP + Orthophosphate + 3-Methylglutaconyl-CoA | unknownCompartment1 | - | WP_017104594.1 | -
R02662: 2-methylpropanoyl-CoA:enzyme N6-(dihydrolipoyl)lysine S-(2-methylpropanoyl)transferase | 2-Methylpropanoyl-CoA + Enzyme N6-(dihydrolipoyl)lysine ⇌ CoA + [Dihydrolipoyllysine-residue (2-methylpropanoyl)transferase] S-(2-methylpropanoyl)dihydrolipoyllysine | unknownCompartment1 | - | WP_102296155.1 | -
R03174: (S)-2-methylbutanoyl-CoA:enzyme N6-(dihydrolipoyl)lysine S-(2-methylbutanoyl)transferase | Enzyme N6-(dihydrolipoyl)lysine + (S)-2-Methylbutanoyl-CoA ⇌ CoA + [Dihydrolipoyllysine-residue (2-methylpropanoyl)transferase] S-(2-methylbutanoyl)dihydrolipoyllysine | unknownCompartment1 | - | WP_102296155.1 | -
R04097: 3-methylbutanoyl-CoA:enzyme N6-(dihydrolipoyl)lysine S-(3-methylbutanoyl)transferase | 3-Methylbutanoyl-CoA + Enzyme N6-(dihydrolipoyl)lysine ⇌ CoA + [Dihydrolipoyllysine-residue (2-methylpropanoyl)transferase] S-(3-methylbutanoyl)dihydrolipoyllysine | unknownCompartment1 | - | WP_102296155.1 | -
R04137: 3-hydroxyisovaleryl-CoA hydro-lyase | 3-Hydroxyisovaleryl-CoA ⇌ H2O + 3-Methylcrotonyl-CoA | unknownCompartment1 | - | WP_009848167.1 or WP_198592813.1 or WP_010439547.1 or WP_102297522.1 | -
R04204: (2S,3S)-3-Hydroxy-2-methylbutanoyl-CoA hydro-liase | (2S,3S)-3-Hydroxy-2-methylbutanoyl-CoA ⇌ H2O + 2-Methylbut-2-enoyl-CoA | unknownCompartment1 | - | WP_009848167.1 or WP_198592813.1 or WP_010439547.1 or WP_102297522.1 | -
R04224: (S)-3-Hydroxyisobutyryl-CoA hydro-lyase | H2O + 2-Methylprop-2-enoyl-CoA ⇌ (S)-3-Hydroxyisobutyryl-CoA | unknownCompartment1 | - | WP_009848167.1 or WP_198592813.1 or WP_010439547.1 or WP_102297522.1 | -
R07618: enzyme N6-(dihydrolipoyl)lysine:NAD+ oxidoreductase | NAD+ + Enzyme N6-(dihydrolipoyl)lysine ⇌ NADH + H+ + Enzyme N6-(lipoyl)lysine | unknownCompartment1 | - | WP_017106891.1 | -

Genes: WP_102299967.1, WP_102296568.1, WP_102278222.1, WP_102296976.1, WP_102300153.1, WP_004730413.1, WP_017107538.1, WP_102296193.1, WP_017104594.1, WP_010439547.1, WP_102296155.1, WP_102298739.1, WP_102298609.1, WP_009848167.1, WP_198592813.1, WP_102297522.1, WP_012604934.1, WP_102300253.1, WP_198592804.1, WP_102298962.1, WP_050620224.1, WP_102297697.1, WP_017106891.1